Paracoccus_seperateNitrification_completeMedia (Riemer1818/cattlelyst_models_2021): Exchange and demand reactions
Organism: Paracoccus denitrificans
76 reactions.

Boundary reactions, extracellular_0, both ways: H+; Fumarate; Urea; Succinate; L-methionine R-oxide; Pb; PPi; Salicin; Cd2+; GLUM; D-Fructose; Glycerol-3-phosphate; H2O; Cu2+; D-Mannitol; NH3; Maltose; L-Methionine; Zn2+; fe3; L-Histidine; Sucrose; Dulcose; Spermidine; PAN; Na+; Ferrichrome; D-Methionine; N-Acetyl-D-glucosamine; L-Alanine; Ursin; Putrescine; XAN; Allantoin; Amylotriose; Citrate; Sorbitol; D-Alanine; Cytosine; Mg; D-Mannose; Thiamin; L-Lactate; Phosphate; Sulfate; L-Methionine S-oxide; Cl-; Hg2+; D-Glucose; Fe(III)dicitrate; TRHL; HYXN; H2S2O3; Maltohexaose; BIOT; Mn2+; O2; Choline; Uracil; L-Glutamine; K+; L-Lysine; CO2; L-Phenylalanine; Menaquinone 7; L-Tyrosine; Ca2+; 4-Hydroxybenzoate; ocdca; Co2+; N2; Nitrite; Nitrate.

Boundary reactions, cytosol_0, both ways: glycogen(n-1); S-Adenosyl-4-methylthio-2-oxobutanoate; Biomass.